KBase model GCF_000317675.1: genome-scale metabolic model of Cyanobacterium aponinum PCC 10605

The model has 981 reactions, 953 metabolites and 682 genes. Metabolites by compartment: cytosol 889, extracellular space 64.
The model file names no subsystems; reactions are grouped by the subsystem or pathway that their identifiers have in BiGG, VMH, KEGG or MetaCyc, so a group may be only a fragment of its pathway.

Subsystems (reactions, genes):
- Reactions with no subsystem: 201, 178
- Exchange and demand reactions: 67, 0
- Porphyrin and chlorophyll metabolism: 45, 43
- Glycerophospholipid metabolism: 43, 8
- Transport: 41, 36
- Purine metabolism: 34, 40
- Fatty acid biosynthesis: 30, 12
- Pyrimidine metabolism: 27, 26
- Glycolysis / Gluconeogenesis: 20, 29
- Arginine and proline metabolism: 19, 15
- Phenylalanine, tyrosine and tryptophan biosynthesis: 19, 18
- Folate biosynthesis: 18, 29
- Lipopolysaccharide biosynthesis: 18, 6
- Cysteine and methionine metabolism: 17, 16
- Ubiquinone and other terpenoid-quinone biosynthesis: 17, 11
- Transport, Inner Membrane: 16, 16
- Oxidative Phosphorylation: 15, 17
- Alanine, aspartate and glutamate metabolism: 14, 18
- Glycine, serine and threonine metabolism: 14, 16
- Terpenoid backbone biosynthesis: 13, 10
- Pentose phosphate pathway: 13, 13
- Amino sugar and nucleotide sugar metabolism: 12, 13
- Pantothenate and CoA biosynthesis: 11, 7
- Histidine metabolism: 11, 11
- Glyoxylate and dicarboxylate metabolism: 11, 9
- Nicotinate and nicotinamide metabolism: 10, 10
- Lipopolysaccharide Biosynthesis / Recycling: 10, 0
- Riboflavin metabolism: 9, 5
- Valine, leucine and isoleucine biosynthesis: 8, 6
- Peptidoglycan biosynthesis: 7, 4
- Vitamin B6 metabolism: 7, 9
- Citrate cycle (TCA cycle): 7, 6
- Inorganic Ion Transport and Metabolism: 7, 20
- Lysine biosynthesis: 7, 4
- Pyruvate metabolism: 7, 9
- Cofactor and Prosthetic Group Biosynthesis: 6, 12
- Streptomycin biosynthesis: 6, 8
- One carbon pool by folate: 6, 3
- Carbon fixation in photosynthetic organisms: 6, 7
- Fructose and mannose metabolism: 5, 6
- Starch and sucrose metabolism: 5, 3
- Nitrogen metabolism: 5, 5
- Propanoate metabolism: 5, 3
- Methane metabolism: 4, 9
- Thiamine metabolism: 4, 3
- Glycerolipid metabolism: 4, 7
- Alternate Carbon Metabolism: 4, 4
- Glutathione metabolism: 3, 6
- Carotenoid biosynthesis: 3, 1
- Phenylalanine metabolism: 3, 4
- Valine, leucine and isoleucine degradation: 3, 1
- D-Glutamine and D-glutamate metabolism: 3, 3
- Naphthalene degradation: 3, 1
- Biotin metabolism: 3, 3
- beta-Alanine metabolism: 3, 3
- Tryptophan metabolism: 2, 2
- Transport, Vacuolar: 2, 1
- Inositol phosphate metabolism: 2, 1
- Transport, extracellular: 2, 2
- Aminobenzoate degradation: 2, 14
- Sulfur metabolism: 2, 2
- Galactose metabolism: 2, 4
- superpathway of chorismate metabolism: 2, 2
- Citric Acid Cycle: 2, 2
- Lipid A-core biosynthesis (E. coli K-12): 2, 1
- adenosylcobalamin biosynthesis II (aerobic): 2, 3
- D-Alanine metabolism: 2, 1
- aerobic respiration I (cytochrome c): 2, 4
- long-chain fatty acid activation: 2, 2
- (aminomethyl)phosphonate degradation: 1, 1
- Cysteine Metabolism: 1, 1
- Taurine and hypotaurine metabolism: 1, 1
- Polycyclic aromatic hydrocarbon degradation: 1, 1
- Purine and Pyrimidine Biosynthesis: 1, 1
- poly(ribitol phosphate) wall teichoic acid biosynthesis I (B. subtilis): 1, 3
- Cyanoamino acid metabolism: 1, 1
- Teichoic acid biosynthesis: 1, 1
- superpathway of phospholipid biosynthesis I (bacteria): 1, 2
- Peptidoglycan Metabolism: 1, 1
- Lipoic acid metabolism: 1, 1
- superoxide radicals degradation: 1, 1
- Lysine degradation: 1, 0
- Dioxin degradation: 1, 1
- Oxidoreduction of electron transfer metabolites: 1, 7
- rubber biosynthesis: 1, 1
- Alanine and Aspartate Metabolism: 1, 1
- heterolactic fermentation: 1, 1
- ATP biosynthesis: 1, 6
- Butanoate metabolism: 1, 2
- ophiobolin F biosynthesis: 1, 1
- enterobacterial common antigen biosynthesis: 1, 2
- Quinone Biosynthesis: 1, 1
- Selenocompound metabolism: 1, 1
- Carbon fixation pathways in prokaryotes: 1, 2
- Channel-type facilitator: 1, 3
- Styrene degradation: 1, 1
- trehalose biosynthesis I: 1, 1
- Nucleotide Metabolism: 1, 1
- arsenic detoxification (mammals): 1, 1
- superpathway of histidine, purine, and pyrimidine biosynthesis: 1, 1
- Transport, Outer Membrane Porin: 1, 7
- sedoheptulose bisphosphate bypass: 1, 1
- pyruvate fermentation to ethanol II: 1, 1
- pentose phosphate pathway (oxidative branch) I: 1, 1
- Fatty acid activation: 1, 2
- Valine, leucine, and isoleucine metabolism: 1, 0
- superpathway of (Kdo)2-lipid A biosynthesis: 1, 0
- Lipids: 1, 0
- Fatty acid synthesis: 1, 0
- trehalose degradation III: 1, 0
- L-isoleucine degradation I: 1, 0
- L-lysine biosynthesis I: 1, 0
- L-leucine degradation I: 1, 0

Biomass reaction GramNegativeBiomass auto biomass: 35.5403 H2O + 40.1102 ATP + 0.00309647 NAD + 0.00309647 NADP + 0.00309647 CoA + 0.00309647 FAD + 0.00309647 Pyridoxal phosphate + 0.00309647 S-Adenosyl-L-methionine + 0.219088 L-Glutamate + 0.00309647 Heme + 0.00309647 Mn2+ + 0.50987 Glycine + 0.00309647 Zn2+ + 0.427934 L-Alanine + 0.135407 GTP + 0.285438 L-Lysine + 0.200831 L-Aspartate + 0.00309647 GSH + 0.00309647 Sulfate + 0.246697 L-Arginine + 0.0841036 CTP + 0.219088 L-Glutamine + 0.179456 L-Serine + 0.00309647 TPP + 0.00309647 Cu2+ + 0.127801 L-Methionine + 0.0908319 UTP + 0.00309647 Ca2+ + 0.0472019 L-Tryptophan + 0.154519 L-Phenylalanine + 0.120677 L-Tyrosine + 0.0761465 L-Cysteine + 0.00309647 Tetrahydrofolate + 0.00309647 Cl- + 0.375389 L-Leucine + 0.0208622 dATP + 0.00309647 Putrescine + 0.0792636 L-Histidine + 0.184355 L-Proline + 0.200831 L-Asparagine + 0.00309647 Co2+ + 0.352233 L-Valine + 0.211073 L-Threonine + 0.00309647 Calomide + 0.00309647 10-Formyltetrahydrofolate + 0.00309647 K+ + 0.00309647 Riboflavin + 0.0111842 dGTP + 0.00309647 Mg + 0.00309647 Spermidine + 0.241799 L-Isoleucine + 0.00309647 5-Methyltetrahydrofolate + 0.0111842 dCTP + 0.0208622 TTP + 0.00309647 Siroheme + 0.0250106 Bactoprenyl diphosphate + 0.00309647 Fe2+ + 0.00309647 fe3 + 0.00309647 ACP + 0.00309647 2-Demethylmenaquinone 8 + 0.0250106 core oligosaccharide lipid A + 0.00309647 Menaquinone 8 + 0.010648 phosphatidylethanolamine dioctadecanoyl + 0.010648 Phosphatidylglycerol dioctadecanoyl + 0.00309647 Ubiquinone-8 + 0.0250106 Peptidoglycan polymer (n subunits) + 0.010648 Diisoheptadecanoylphosphatidylethanolamine + 0.010648 Dianteisoheptadecanoylphosphatidylethanolamine + 0.010648 Diisoheptadecanoylphosphatidylglycerol + 0.010648 Dianteisoheptadecanoylphosphatidylglycerol + 0.010648 Stearoylcardiolipin (B. subtilis) + 0.010648 Isoheptadecanoylcardiolipin (B. subtilis) + 0.010648 Anteisoheptadecanoylcardiolipin (B. subtilis) + Protein biosynthesis + DNA replication + RNA transcription => 40 ADP + 39.9969 Phosphate + 0.484611 PPi + 40 H+ + 0.00309647 Dimethylbenzimidazole + 0.00309647 Cobinamide + Biomass + 0.00309647 apo-ACP + 0.0250106 Peptidoglycan polymer (n-1 subunits)